Pathway: Purine metabolism - Streptomyces sp. BRB040
KEGG pathway stbr00230
Organism: Streptomyces sp. BRB040 (Prokaryotes > Bacteria > Actinomycetota > Streptomyces)
The steps and any description are KEGG's general ones. This genome's genes are matched to them by orthology.
Only part of this genome's gene assignments is listed here.
Class: Metabolism > Nucleotide metabolism

[Purine degradation, xanthine => urea (module M00546, complete in this genome)]
1) Xanthine => Urate. Reaction R02103 or R02107.
2) Urate => 5-Hydroxyisourate. Urate + Oxygen + H2O <=> 5-Hydroxyisourate + Hydrogen peroxide (R02106, EC 1.7.3.3). Catalysed by urate oxidase: pucL (ABDE16_20860).
3) 5-Hydroxyisourate => 5-Hydroxy-2-oxo-4-ureido-2,5-dihydro-1H-imidazole-5-carboxylate. 5-Hydroxyisourate + H2O <=> 5-Hydroxy-2-oxo-4-ureido-2,5-dihydro-1H-imidazole-5-carboxylate (R06601, EC 3.5.2.17). Catalysed by 5-hydroxyisourate hydrolase: uraH (ABDE16_20855).
4) 5-Hydroxy-2-oxo-4-ureido-2,5-dihydro-1H-imidazole-5-carboxylate => (S)-Allantoin. 5-Hydroxy-2-oxo-4-ureido-2,5-dihydro-1H-imidazole-5-carboxylate <=> (S)-Allantoin + CO2 (R06604, EC 4.1.1.97). Catalysed by 2-oxo-4-hydroxy-4-carboxy-5-ureidoimidazoline decarboxylase: uraD (ABDE16_20850).
5) (S)-Allantoin <=> Allantoate. (S)-Allantoin + H2O <=> Allantoate (R02425, EC 3.5.2.5). Catalysed by allantoinase: allB (ABDE16_07030).
6) Allantoate <=> Urea. Allantoate + H2O <=> (S)-Ureidoglycolate + Urea (R02422, EC 3.5.3.4). Catalysed by allantoicase: alc (ABDE16_07025).

[Adenine ribonucleotide biosynthesis, IMP => ADP,ATP (module M00049, complete in this genome)]
1) IMP => N6-(1,2-Dicarboxyethyl)-AMP. GTP + IMP + L-Aspartate <=> GDP + Orthophosphate + N6-(1,2-Dicarboxyethyl)-AMP (R01135, EC 6.3.4.4). Catalysed by adenylosuccinate synthase: ABDE16_31570.
2) N6-(1,2-Dicarboxyethyl)-AMP => AMP. N6-(1,2-Dicarboxyethyl)-AMP <=> Fumarate + AMP (R01083, EC 4.3.2.2). Catalysed by adenylosuccinate lyase: purB (ABDE16_20650), purB (ABDE16_32295).
3) AMP <=> ADP. Reaction R00127 or R00333.
4) ADP <=> ATP. ATP + NDP <=> ADP + Nucleoside triphosphate (R00331, EC 2.7.4.6). Catalysed by nucleoside-diphosphate kinase: ndk (ABDE16_24050).

[De novo purine biosynthesis, PRPP + glutamine => IMP (module M00048, partly present)]
1) 5-Phospho-alpha-D-ribose 1-diphosphate + L-Glutamine => 5-Phosphoribosylamine. 5-Phosphoribosylamine + Diphosphate + L-Glutamate <=> L-Glutamine + 5-Phospho-alpha-D-ribose 1-diphosphate + H2O (R01072, EC 2.4.2.14). Catalysed by amidophosphoribosyltransferase: purF (ABDE16_19090).
2) 5-Phosphoribosylamine => 5'-Phosphoribosylglycinamide. ATP + 5-Phosphoribosylamine + Glycine <=> ADP + Orthophosphate + 5'-Phosphoribosylglycinamide (R04144, EC 6.3.4.13). Catalysed by phosphoribosylamine---glycine ligase: purD (ABDE16_18985).
3) 5'-Phosphoribosylglycinamide => 5'-Phosphoribosyl-N-formylglycinamide. Reaction R04325 or R06974.
4) 5'-Phosphoribosyl-N-formylglycinamide => 2-(Formamido)-N1-(5'-phosphoribosyl)acetamidine. ATP + 5'-Phosphoribosyl-N-formylglycinamide + L-Glutamine + H2O <=> ADP + Orthophosphate + 2-(Formamido)-N1-(5'-phosphoribosyl)acetamidine + L-Glutamate (R04463, EC 6.3.5.3). Catalysed by phosphoribosylformylglycinamidine synthase subunit PurS: purS (ABDE16_19045); phosphoribosylformylglycinamidine synthase subunit PurQ / glutaminase: purQ (ABDE16_19050); phosphoribosylformylglycinamidine synthase subunit PurL: purL (ABDE16_19055).
5) 2-(Formamido)-N1-(5'-phosphoribosyl)acetamidine => Aminoimidazole ribotide. ATP + 2-(Formamido)-N1-(5'-phosphoribosyl)acetamidine <=> ADP + Orthophosphate + Aminoimidazole ribotide (R04208, EC 6.3.3.1). Catalysed by phosphoribosylformylglycinamidine cyclo-ligase: purM (ABDE16_19095).
6) Aminoimidazole ribotide => 5-Carboxyamino-1-(5-phospho-D-ribosyl)imidazole. Reaction R07404.
7) 5-Carboxyamino-1-(5-phospho-D-ribosyl)imidazole <=> 1-(5-Phospho-D-ribosyl)-5-amino-4-imidazolecarboxylate (R07405, EC 5.4.99.18). Catalysed by 5-(carboxyamino)imidazole ribonucleotide mutase: purE (ABDE16_21765).
8) 1-(5-Phospho-D-ribosyl)-5-amino-4-imidazolecarboxylate <=> 1-(5'-Phosphoribosyl)-5-amino-4-(N-succinocarboxamide)-imidazole. Reaction R04591.
9) 1-(5'-Phosphoribosyl)-5-amino-4-(N-succinocarboxamide)-imidazole <=> 1-(5'-Phosphoribosyl)-5-amino-4-imidazolecarboxamide. 1-(5'-Phosphoribosyl)-5-amino-4-(N-succinocarboxamide)-imidazole <=> Fumarate + 1-(5'-Phosphoribosyl)-5-amino-4-imidazolecarboxamide (R04559, EC 4.3.2.2). Catalysed by adenylosuccinate lyase: purB.
10) 1-(5'-Phosphoribosyl)-5-amino-4-imidazolecarboxamide => 1-(5'-Phosphoribosyl)-5-formamido-4-imidazolecarboxamide. Reaction R04560 or R06975.
11) 1-(5'-Phosphoribosyl)-5-formamido-4-imidazolecarboxamide <=> IMP. Reaction R01127.

[Guanine ribonucleotide biosynthesis, IMP => GDP,GTP (module M00050, partly present)]
1) IMP => Xanthosine 5'-phosphate. Reaction R01130.
2) Xanthosine 5'-phosphate => GMP. ATP + Xanthosine 5'-phosphate + Ammonia <=> AMP + Diphosphate + GMP (R01230, EC 6.3.5.2). Catalysed by GMP synthase (glutamine-hydrolysing): guaA (ABDE16_13470). Alternatively: ATP + Xanthosine 5'-phosphate + L-Glutamine + H2O <=> AMP + Diphosphate + GMP + L-Glutamate (R01231, EC 6.3.5.2). Catalysed by GMP synthase (glutamine-hydrolysing): guaA.
3) GMP <=> GDP. ATP + GMP <=> ADP + GDP (R00332, EC 2.7.4.8). Catalysed by guanylate kinase: gmk (ABDE16_30390).
4) GDP <=> GTP. ATP + GDP <=> ADP + GTP (R00330, EC 2.7.4.6). Catalysed by nucleoside-diphosphate kinase: ndk.

[Further reactions]
  IMP => Inosine. IMP + H2O <=> Inosine + Orthophosphate (R01126, EC 3.1.3.5). Catalysed by 5'-nucleotidase: ABDE16_19470.
  AMP => Adenosine. AMP + H2O <=> Adenosine + Orthophosphate (R00183, EC 3.1.3.5). Catalysed by 5'-nucleotidase: ABDE16_19470.
  Adenosine => Inosine. Adenosine + H2O <=> Inosine + Ammonia (R01560, EC 3.5.4.4). Catalysed by adenosine deaminase: ABDE16_14455.
  GMP => Guanosine. GMP + H2O <=> Guanosine + Orthophosphate (R01227, EC 3.1.3.5). Catalysed by 5'-nucleotidase: ABDE16_19470.
  Hypoxanthine => IMP. IMP + Diphosphate <=> Hypoxanthine + 5-Phospho-alpha-D-ribose 1-diphosphate (R01132, EC 2.4.2.8). Catalysed by hypoxanthine phosphoribosyltransferase: hpt (ABDE16_16570).
  dADP <=> dATP. ATP + dADP <=> ADP + dATP (R01137, EC 2.7.4.6). Catalysed by nucleoside-diphosphate kinase: ndk.
  dAMP <=> Deoxyadenosine. dAMP + H2O <=> Deoxyadenosine + Orthophosphate (R02088, EC 3.1.3.5). Catalysed by 5'-nucleotidase: ABDE16_19470.
  Deoxyadenosine => Deoxyinosine. Deoxyadenosine + H2O <=> Deoxyinosine + Ammonia (R02556, EC 3.5.4.4). Catalysed by adenosine deaminase: ABDE16_14455.
  Xanthine => Xanthosine 5'-phosphate. Xanthosine 5'-phosphate + Diphosphate <=> Xanthine + 5-Phospho-alpha-D-ribose 1-diphosphate (R02142, EC 2.4.2.8). Catalysed by hypoxanthine phosphoribosyltransferase: hpt.
  Xanthosine 5'-phosphate => Xanthosine. Xanthosine 5'-phosphate + H2O <=> Xanthosine + Orthophosphate (R02719, EC 3.1.3.5). Catalysed by 5'-nucleotidase: ABDE16_19470.
  Urea => HCO3- + Ammonia. Urea + 2 H2O <=> HCO3- + 2 Ammonia (R13420, EC 3.5.1.5). Catalysed by urease subunit beta: ABDE16_21600, ABDE16_33075; urease subunit gamma/beta: ureA (ABDE16_10310).
  ATP => 3',5'-Cyclic AMP. ATP <=> 3',5'-Cyclic AMP + Diphosphate (R00089, EC 4.6.1.1). Catalysed by adenylate cyclase: ABDE16_14320.
  Guanine => GMP. GMP + Diphosphate <=> Guanine + 5-Phospho-alpha-D-ribose 1-diphosphate (R01229, EC 2.4.2.8). Catalysed by hypoxanthine phosphoribosyltransferase: hpt.
  dGDP <=> dGTP. ATP + dGDP <=> ADP + dGTP (R01857, EC 2.7.4.6). Catalysed by nucleoside-diphosphate kinase: ndk.
  dGTP => dGMP. dGTP + H2O <=> dGMP + Diphosphate (R01855, EC 3.6.1.-). Catalysed by XTP/dITP diphosphohydrolase: rdgB (ABDE16_22515).
  dGMP <=> Deoxyguanosine. dGMP + H2O <=> Deoxyguanosine + Orthophosphate (R01968, EC 3.1.3.5). Catalysed by 5'-nucleotidase: ABDE16_19470.
  dGMP <=> dGDP. ATP + dGMP <=> ADP + dGDP (R02090, EC 2.7.4.8). Catalysed by guanylate kinase: gmk.
  N6-Succino-2-amino-2'-deoxyadenylate => dZMP. N6-Succino-2-amino-2'-deoxyadenylate <=> dZMP + Fumarate (R12851, EC 4.3.2.2). Catalysed by adenylosuccinate lyase: purB.
  dZMP => dZDP. dZMP + ATP <=> dZDP + ADP (R12852, EC 2.7.4.8). Catalysed by guanylate kinase: gmk.
  dZDP => dZTP. dZDP + ATP <=> dZTP + ADP (R12853, EC 2.7.4.6). Catalysed by nucleoside-diphosphate kinase: ndk.
  GTP => Guanosine 3'-diphosphate 5'-triphosphate. ATP + GTP <=> AMP + Guanosine 3'-diphosphate 5'-triphosphate (R00429, EC 2.7.6.5). Catalysed by GTP diphosphokinase / guanosine-3',5'-bis(diphosphate) 3'-diphosphatase: ABDE16_09360.
  Guanosine 3',5'-bis(diphosphate) <=> GDP. Guanosine 3',5'-bis(diphosphate) + H2O <=> GDP + Diphosphate (R00336, EC 3.1.7.2). Catalysed by GTP diphosphokinase / guanosine-3',5'-bis(diphosphate) 3'-diphosphatase: ABDE16_09360.
  GTP => 3',5'-Cyclic GMP. GTP <=> 3',5'-Cyclic GMP + Diphosphate (R00434, EC 4.6.1.1). Catalysed by adenylate cyclase: ABDE16_14320.
  IDP <=> ITP. ATP + IDP <=> ADP + ITP (R00722, EC 2.7.4.6). Catalysed by nucleoside-diphosphate kinase: ndk.
  ITP => IMP. ITP + H2O <=> IMP + Diphosphate (R00720, EC 3.6.1.66). Catalysed by XTP/dITP diphosphohydrolase: rdgB.
  alpha-D-Ribose 1-phosphate <=> D-Ribose 5-phosphate (R01057, EC 5.4.2.2). Catalysed by phosphoglucomutase: pgm (ABDE16_35795).
  XTP => Xanthosine 5'-phosphate. XTP + H2O <=> Xanthosine 5'-phosphate + Diphosphate (R02720, EC 3.6.1.66). Catalysed by XTP/dITP diphosphohydrolase: rdgB.
  dIDP <=> dITP. ATP + dIDP <=> ADP + dITP (R03530, EC 2.7.4.6). Catalysed by nucleoside-diphosphate kinase: ndk.
  dITP => 2'-Deoxyinosine 5'-phosphate. dITP + H2O <=> 2'-Deoxyinosine 5'-phosphate + Diphosphate (R03531, EC 3.6.1.66). Catalysed by XTP/dITP diphosphohydrolase: rdgB.
  Sulfate => Adenylyl sulfate. ATP + Sulfate <=> Diphosphate + Adenylyl sulfate (R00529, EC 2.7.7.4). Catalysed by sulfate adenylyltransferase subunit 2: cysD (ABDE16_07835), cysD (ABDE16_07850).
  Adenylyl sulfate => 3'-Phosphoadenylyl sulfate. ATP + Adenylyl sulfate <=> ADP + 3'-Phosphoadenylyl sulfate (R00509, EC 2.7.1.25). Catalysed by adenylylsulfate kinase: ABDE16_07825, ABDE16_10735.

[Modules complete in this genome]
  Adenine ribonucleotide biosynthesis, IMP => ADP,ATP (M00049)
  Purine degradation, xanthine => urea (M00546)
